Nicotinate and nicotinamide metabolism in an organism or community that the file does not name
Subsystem of GCF_964063415.1_Latilactobacillus_sakei_J33_protein_gapfilled_noO2_appliedMedium (Shinzen31/models_gapfilled), a genome-scale metabolic model of an organism or community that the file does not name. It holds 9 reactions and 6 genes.
The model file names no subsystems; reactions are grouped by the subsystem or pathway that their identifiers have in BiGG, VMH, KEGG or MetaCyc, so a group may be only a fragment of its pathway.

1. Nicotinate D-ribonucleoside:orthophosphate ribosyltransferase (rxn01647_c0), EC 2.4.2.1
   Nicotinate D-ribonucleoside + Phosphate <=> Niacin + Ribose 1-phosphate + H+  (cytosol)
   Genes: WP_016264982.1

2. Nicotinate D-ribonucleotide:diphosphate phosphoribosyltransferase (rxn01265_c0), EC 2.4.2.11
   Nicotinate ribonucleotide + PPi <=> PRPP + Niacin  (cytosol)
   Genes: WP_367294564.1

3. nicotinic acid mononucleotide pyrophosphorylase (rxn08981_c0), EC 2.4.2.11, 6.3.4.21
   H2O + ATP + PRPP + Niacin => ADP + Phosphate + PPi + H+ + Nicotinate ribonucleotide  (cytosol)
   Genes: WP_367294564.1

4. ATP:nicotinamide-nucleotide adenylyltransferase (rxn02155_c0), EC 2.7.7.1, 2.7.7.18
   ATP + Nicotinate ribonucleotide <=> PPi + Deamido-NAD  (cytosol)
   Genes: WP_016265447.1

5. deamido-NAD+:ammonia ligase (AMP-forming) (rxn00138_c0), EC 6.3.1.5, 6.3.5.1
   NH3 + Deamido-NAD + ATP => NAD + PPi + AMP + 2 H+  (cytosol)
   Genes: WP_061827328.1

6. N-Ribosylnicotinamide:orthophosphate ribosyltransferase (rxn01646_c0), EC 2.4.2.1
   N-Ribosylnicotinamide + Phosphate <=> H+ + Nicotinamide + Ribose 1-phosphate  (cytosol)
   Genes: WP_016264982.1

7. Nicotinamide amidohydrolase (rxn00938_c0), EC 3.5.1.19, 3.5.1.4
   Nicotinamide + H2O => NH3 + Niacin  (cytosol)
   Genes: WP_061827366.1

8. ATP:NAD+ 2'-phosphotransferase (rxn00077_c0), EC 2.7.1.23
   ATP + NAD => NADP + ADP + H+  (cytosol)
   Genes: WP_011375135.1

9. ATP:nicotinamide-nucleotide adenylyltransferase (rxn00105_c0), EC 2.7.7.1, 2.7.7.18
   Nicotinamide ribonucleotide + ATP => NAD + PPi  (cytosol)
   Genes: WP_016265447.1